One subsystem of AGORA 1.03 Fusobacterium nucleatum subsp. vincentii 3_1_36A2, a genome-scale metabolic model of Fusobacterium nucleatum subsp. vincentii 3_1_36A2: 13 reactions and 2 genes.

- 2-Demethylmenaquinone 8 + S-Adenosyl-L-methionine <-> S-Adenosyl-L-homocysteine + H+ + Menaquinone 8 in the cytosol. S-adenosylmethione:2-demthylmenaquinone methyltransferase (menaquinone 8), no gene assigned.
- S-Adenosyl-L-methionine + Demethylphylloquinone <-> S-Adenosyl-L-homocysteine + H+ + phylloquinone in the cytosol. 2-heptaprenyl-1,4-naphthoquinone methyltransferase (EC 2.1.1.163), encoded by 68766.4.peg.1891.
- chorismate -> 4-hydroxybenzoate + pyruvate in the cytosol. Chorismate pyruvate lyase (EC 4.1.3.40), no gene assigned.
- 4-hydroxybenzoate + all-trans-Octaprenyl diphosphate -> 3-Octaprenyl-4-hydroxybenzoate + Diphosphate in the cytosol. Hydroxybenzoate octaprenyltransferase (EC 2.5.1.39), no gene assigned.
- 3-Octaprenyl-4-hydroxybenzoate + H+ -> 2-Octaprenylphenol + CO2 in the cytosol. Octaprenyl-hydroxybenzoate decarboxylase (EC 4.1.1.98), no gene assigned.
- 2-Octaprenylphenol + 2 ATP + 3 H2O + NAD+ -> 2-Octaprenyl-6-hydroxyphenol + 2 ADP + 3 H+ + NADH + 2 phosphate in the cytosol. 2-Octaprenylphenol hydroxylase (anaerobic), no gene assigned.
- 2-Octaprenyl-6-hydroxyphenol + S-Adenosyl-L-methionine -> 2-Octaprenyl-6-methoxyphenol + S-Adenosyl-L-homocysteine + H+ in the cytosol. 2-octaprenyl-6-hydroxyphenol methylase (EC 2.1.1.222), no gene assigned.
- 2-Octaprenyl-6-methoxyphenol + 2 ATP + 3 H2O + NAD+ -> 2-Octaprenyl-6-methoxy-1,4-benzoquinol + 2 ADP + 3 H+ + NADH + 2 phosphate in the cytosol. 2-octaprenyl-6-methoxyphenol hydroxylase (anaerobic), no gene assigned.
- 2-Octaprenyl-6-methoxy-1,4-benzoquinol + S-Adenosyl-L-methionine -> 2-Octaprenyl-3-methyl-6-methoxy- 1,4-benzoquinol + S-Adenosyl-L-homocysteine + H+ in the cytosol. 2-Octaprenyl-6-methoxy-benzoquinol methylase (EC 2.1.1.201), no gene assigned.
- 2-Octaprenyl-3-methyl-6-methoxy- 1,4-benzoquinol + 2 ATP + 3 H2O + NAD+ -> 2-Octaprenyl-3-methyl-5-hydroxy-6-methoxy-1,4-benzoquinol + 2 ADP + 3 H+ + NADH + 2 phosphate in the cytosol. 2-Octaprenyl-3-methyl-6-methoxy-1,4-benzoquinol hydroxylase (anaerobic), no gene assigned.
- 2-Octaprenyl-3-methyl-5-hydroxy-6-methoxy-1,4-benzoquinol + S-Adenosyl-L-methionine -> S-Adenosyl-L-homocysteine + H+ + Ubiquinol-8 in the cytosol. 3-Dimethylubiquinonol 3-methyltransferase (EC 2.1.1.64), no gene assigned.
- 1,4-Dihydroxy-2-naphthoate + Phytyl diphosphate <-> CO2 + Demethylphylloquinone + H+ + Diphosphate in the cytosol. 1,4-dihydroxy-2-naphthoate octaprenyltransferase (EC 2.5.1.74), encoded by 68766.4.peg.1890.
- 1,4-Dihydroxy-2-naphthoate + H+ + all-trans-Octaprenyl diphosphate -> 2-Demethylmenaquinol 8 + CO2 + Diphosphate in the cytosol. 1,4-dihydroxy-2-naphthoate octaprenyltransferase (EC 2.5.1.74), encoded by 68766.4.peg.1890.

Genes: 68766.4.peg.1890, 68766.4.peg.1891

Subsystem: Ubiquinone and other terpenoid-quinone biosynthesis